AGORA2 Lactobacillus crispatus FB049 03: Tyrosine metabolism
Organism: Lactobacillus crispatus FB049 03
5 reactions and 12 genes.
Reactions are grouped by the subsystem they have in other AGORA2 strains.

1. 3, 4-Dihydroxyphenylethyleneglycol:NAD+ Oxidoreductase, EC 1.1.1.1
   3,4-Dihydroxymandelaldehyde + proton + Nicotinamide adenine dinucleotide - reduced <=> 3,4-Dihydroxyphenylethyleneglycol + Nicotinamide adenine dinucleotide  (cytoplasm)
   Genes: HMPREF9250_RS02425 or HMPREF9250_RS02420 or HMPREF9250_RS00150 or HMPREF9250_RS00035

2. 3-Maleylpyruvate cis-trans-isomerase
   Maleylpyruvate <=> 3-Fumarylpyruvate  (cytoplasm)
   Genes: WP_005728915.1

3. ATP:[protein]-L-tyrosine O-phosphotransferase (receptor-type)
   ATP + proton + Protein tyrosine <=> Protein Tyrosine Phosphate + ADP  (cytoplasm)
   Genes: WP_005729069.1 or WP_005728173.1 or WP_005729075.1

4. Tyrosine Transaminase, EC 2.6.1.1, 2.6.1.5, 2.6.1.57, 2.6.1.9
   2-Oxoglutarate + L-tyrosine <=> 3-(4-hydroxyphenyl)pyruvate + L-glutamate  (cytoplasm)
   Genes: 883094.3.198_21.peg or 883094.3.441_18.peg

5. 4-Hydroxyphenylpyruvate:oxygen oxidoreductase (decarboxylating)
   2 3-(4-hydroxyphenyl)pyruvate + O2 => 2 4-hydroxyphenylacetate + 2 Carbon dioxide  (cytoplasm)
   Genes: WP_005723618.1 or HMPREF9250_RS11385